AGORA2 Salmonella enterica subsp enterica serovar Newport str CVM 22425: Pyrimidine synthesis
Organism: Salmonella enterica subsp enterica serovar Newport str CVM 22425
23 reactions and 22 genes.

reaction | equation | compartment | EC | gene rule | PMID
CBPS: Carbamoyl-Phosphate Synthase (Glutamine-Hydrolysing) | 2 ATP + L-glutamine + H2O + Bicarbonate → 2 ADP + Carbamoyl phosphate + L-glutamate + 2 H+ + phosphate | cytosol | 6.3.5.5 | 796730.3.1721_4.peg or 796730.3.1722_1.peg | -
ASPCT: aspartate carbamoyltransferase | L-aspartate + Carbamoyl phosphate → N-Carbamoyl-L-aspartate + H+ + phosphate | cytosol | 2.1.3.2 | 796730.3.3171_5.peg | -
DHORTS: Dihydroorotase | (S)-dihydroorotate + H2O ⇌ N-Carbamoyl-L-aspartate + H+ | cytosol | 3.5.2.3 | 796730.3.1387_6.peg | -
CTPS2: CTP Synthase (Glutamine) | ATP + L-glutamine + H2O + UTP → ADP + CTP + L-glutamate + 2 H+ + phosphate | cytosol | 6.3.4.2 | 796730.3.3966_19.peg | -
DHORD2: dihydoorotic acid dehydrogenase (quinone8) | (S)-dihydroorotate + Ubiquinone-8 → Orotate + Ubiquinol-8 | cytosol | 1.3.5.2 | 796730.3.1545_12.peg | -
OROTPT: Orotidine-5-phosphate pyrophosphate phosphoribosyltransferase | Orotate + 5-Phospho-alpha-D-ribose 1-diphosphate → Orotidine 5-phosphate + Diphosphate | cytosol | 2.4.2.10 | 796730.3.3494_13.peg | -
OMPDC: Orotidine-5-Phosphate Decarboxylase | H+ + Orotidine 5-phosphate → CO2 + UMP | cytosol | 4.1.1.23 | 796730.3.2731_14.peg | -
DHORD5: dihydroorotic acid (menaquinone-8) | (S)-dihydroorotate + Menaquinone 8 → Menaquinol 8 + Orotate | cytosol | 1.3.5.2 | 796730.3.1545_12.peg | -
URIK1: Uridine Kinase (ATP:Uridine) | ATP + Uridine → ADP + H+ + UMP | cytosol | 2.7.1.213, 2.7.1.48 | SEEN425_RS10755 or WP_000132080.1 or (SEEN425_RS15060 or WP_001670246.1) | -
URIK10: cytidine kinase (dCTP:Cytidine) | Cytidine + dCTP → CMP + dCDP + H+ | cytosol | 2.7.1.48 | SEEN425_RS10755 or (SEEN425_RS15060 or WP_001670246.1) | -
URIK11: cytidine kinase (dUTP:Cytidine) | Cytidine + dUTP → CMP + dUDP + H+ | cytosol | 2.7.1.48 | SEEN425_RS10755 or (SEEN425_RS15060 or WP_001670246.1) | -
URIK12: cytidine kinase (dATP:Cytidine) | Cytidine + dATP → CMP + dADP + H+ | cytosol | 2.7.1.48 | SEEN425_RS10755 or (WP_001670246.1 or SEEN425_RS15060) | -
URIK13: cytidine kinase (dGTP:Cytidine) | Cytidine + dGTP → CMP + dGDP + H+ | cytosol | 2.7.1.48 | SEEN425_RS10755 or (SEEN425_RS15060 or WP_001670246.1) | -
URIK14: cytidine kinase (dTTP:Cytidine) | Cytidine + dTTP → CMP + dTDP + H+ | cytosol | 2.7.1.48 | SEEN425_RS10755 or (SEEN425_RS15060 or WP_001670246.1) | -
URIK2: uridine kinase (GTP:Uridine) | GTP + Uridine → GDP + H+ + UMP | cytosol | 2.7.1.48 | SEEN425_RS10755 or WP_000132080.1 or (WP_001670246.1 or SEEN425_RS15060) | -
URIK3: uridine kinase (ITP:Uridine) | ITP(3-) + Uridine → H+ + IDP(3-) + UMP | cytosol | 2.7.1.48 | SEEN425_RS10755 or WP_000132080.1 or (SEEN425_RS15060 or WP_001670246.1) | -
URIK4: uridine kinase (UTP:Uridine) | Uridine + UTP → H+ + UDP + UMP | cytosol | 2.7.1.48 | SEEN425_RS10755 or (SEEN425_RS15060 or WP_001670246.1) | -
URIK5: uridine kinase (dCTP:Uridine) | dCTP + Uridine → dCDP + H+ + UMP | cytosol | 2.7.1.48 | SEEN425_RS10755 or (WP_001670246.1 or SEEN425_RS15060) | -
URIK6: uridine kinase (dUTP:Uridine) | dUTP + Uridine → dUDP + H+ + UMP | cytosol | 2.7.1.48 | SEEN425_RS10755 or (SEEN425_RS15060 or WP_001670246.1) | -
URIK7: uridine kinase (dATP:Uridine) | dATP + Uridine → dADP + H+ + UMP | cytosol | 2.7.1.48 | SEEN425_RS10755 or (WP_001670246.1 or SEEN425_RS15060) | -
URIK8: uridine kinase (dGTP:Uridine) | dGTP + Uridine → dGDP + H+ + UMP | cytosol | 2.7.1.48 | SEEN425_RS10755 or (SEEN425_RS15060 or WP_001670246.1) | -
URIK9: uridine kinase (dTTP:Uridine) | dTTP + Uridine → dTDP + H+ + UMP | cytosol | 2.7.1.48 | SEEN425_RS10755 or (SEEN425_RS15060 or WP_001670246.1) | -
YUMPS: yUMP synthetase | alpha-D-Ribose 5-phosphate + uracil ⇌ H2O + Pseudouridine 5-phosphate | cytosol | 4.2.1.70 | (SEEN425_RS16730 and SEEN425_RS12015) or ((SEEN425_RS05610 or WP_000846319.1) and SEEN425_RS11295 and SEEN425_RS24195 and SEEN425_RS08490 and (WP_000079130.1 or SEEN425_RS13665) and SEEN425_RS05865) | -